EMBL GEMs Christensenella minuta DSM 22607: Fatty Acid Degradation
Organism: Christensenella minuta DSM 22607
3 reactions and 3 genes.
The model file names no subsystems; reactions are grouped by the subsystem or pathway that their identifiers have in BiGG, VMH, KEGG or MetaCyc, so a group may be only a fragment of its pathway.

- Crotonoyl-CoA + H+ + NADH => Butanoyl-CoA + NAD+ in the cytosol. Acyl-CoA dehydrogenase (butanoyl-CoA) (EC 1.3.99.2), encoded by B1H56_RS01450 or B1H56_RS13895.
- H+ + Trans-Hex-2-enoyl-CoA + NADH => Hexanoyl-CoA (n-C6:0CoA) + NAD+ in the cytosol. Acyl-CoA dehydrogenase (hexanoyl-CoA) (EC 1.3.1.44), encoded by B1H56_RS01450.
- ATP + CoA + Tetradecanoate (n-C14:0) => AMP + Diphosphate + Tetradecanoyl-CoA (n-C14:0CoA) in the cytosol. Fatty acid  CoA ligase  tetradecanoate, encoded by B1H56_RS05070.

Genes: B1H56_RS01450, B1H56_RS13895, B1H56_RS05070